One subsystem of Lactobacillus plantarum subsp. plantarum ATCC 14917 = JCM 1149 = CGMCC 1.2437 (Tjmoutinho/Lactobacillus), a genome-scale metabolic model of Lactiplantibacillus plantarum subsp. plantarum ATCC 14917 = JCM 1149 = CGMCC 1.2437: 7 reactions and 4 genes.
The model file names no subsystems; reactions are grouped by the subsystem or pathway that their identifiers have in BiGG, VMH, KEGG or MetaCyc, so a group may be only a fragment of its pathway.

1. N6-Acetyl-LL-2,6-diaminoheptanedioate amidohydrolase, EC 3.5.1.47
   H2O + N-acetyl-LL-2,6-diaminopimelate <=> Acetate + LL-2,6-Diaminopimelate  (cytosol)
   Genes: 525338_._16_._peg_._1636

2. LL-2,6-Diaminoheptanedioate 2-epimerase, EC 5.1.1.7
   LL-2,6-Diaminopimelate <=> meso-2,6-Diaminopimelate  (cytosol)
   Genes: 525338_._16_._peg_._1163

3. meso-2,6-diaminoheptanedioate carboxy-lyase (L-lysine-forming), EC 4.1.1.20
   H+ + meso-2,6-Diaminopimelate <=> CO2 + L-Lysine  (cytosol)
   Genes: 525338_._16_._peg_._1243

4. UDP-N-acetylmuramoyl-L-alanyl-D-glutamate:(L)-meso-2,6-diaminoheptanedioate gamma-ligase (ADP-forming), EC 6.3.2.13
   ATP + meso-2,6-Diaminopimelate + UDP-N-acetylmuramoyl-L-alanyl-D-glutamate => ADP + Phosphate + H+ + UDP-N-acetylmuramoyl-L-alanyl-D-gamma-glutamyl-meso-2-6-diaminopimelate  (cytosol)

5. UDP-N-acetylmuramoyl-L-alanyl-D-glutamyl-meso-2,6-diaminoheptanedioate:D-alanyl-D-alanine ligase(ADP-forming), EC 6.3.2.10, 6.3.2.15
   ATP + Ala-Ala + UDP-N-acetylmuramoyl-L-alanyl-D-gamma-glutamyl-meso-2-6-diaminopimelate => ADP + Phosphate + H+ + UDP-N-acetylmuramoyl-L-alanyl-D-glutamyl-6-carboxy-L-lysyl-D-alanyl- D-alanine  (cytosol)

6. rxn03012, EC 3.5.99.-
   L-2-Amino-6-oxopimelate => H2O + H+ + tetrahydrodipicolinate  (cytosol)

7. Acetyl-CoA:L-2,3,4,5-tetrahydrodipicolinate N2-acetyltransferase, EC 2.3.1.89
   H2O + Acetyl-CoA + tetrahydrodipicolinate <=> CoA + L-2-Acetamido-6-oxopimelate  (cytosol)
   Genes: 525338_._16_._peg_._1635

Subsystem: Lysine biosynthesis